Pathway: Sulfur cycle - Serratia inhibens
KEGG pathway sply01320
Organism: Serratia inhibens (Prokaryotes > Bacteria > Enterobacteria > Serratia)
Projected from a reference pathway through KEGG orthologs, so not all of it need apply to this organism.
Class: Pathway map

[Assimilatory sulfate reduction, sulfate => H2S (module M00176, complete in this genome)]
1. Sulfate => Adenylyl sulfate. ATP + Sulfate <=> Diphosphate + Adenylyl sulfate (R00529, EC 2.7.7.4). Catalysed by sulfate adenylyltransferase subunit 1: cysN (Q5A_003595); sulfate adenylyltransferase subunit 2: cysD (Q5A_003590).
2. Adenylyl sulfate => 3'-Phosphoadenylyl sulfate. ATP + Adenylyl sulfate <=> ADP + 3'-Phosphoadenylyl sulfate (R00509, EC 2.7.1.25). Catalysed by adenylylsulfate kinase: cysC (Q5A_003600).
3. 3'-Phosphoadenylyl sulfate => Sulfite. Thioredoxin + 3'-Phosphoadenylyl sulfate <=> Thioredoxin disulfide + Sulfite + Adenosine 3',5'-bisphosphate (R02021, EC 1.8.4.8). Catalysed by phosphoadenosine phosphosulfate reductase: cysH (Q5A_003575).
4. Sulfite => Hydrogen sulfide. Hydrogen sulfide + 3 NADP+ + 3 H2O <=> Sulfite + 3 NADPH + 3 H+ (R00858, EC 1.8.1.2). Catalysed by sulfite reductase (NADPH) flavoprotein alpha-component: cysJ_1 (Q5A_003565); sulfite reductase (NADPH) hemoprotein beta-component: cysI (Q5A_003570).

[Further reactions]
- Hydrogen sulfide => L-Cysteine. O-Acetyl-L-serine + Hydrogen sulfide <=> L-Cysteine + Acetate (R00897, EC 2.5.1.47). Catalysed by cysteine synthase: sbnA_1 (Q5A_005020), cysK (Q5A_018230).

[Modules complete in this genome]
- Cysteine biosynthesis, serine => cysteine (M00021)
- Assimilatory sulfate reduction, sulfate => H2S (M00176)
